AGORA2 Escherichia coli BCE019 MS 13, a genome-scale metabolic model of Escherichia coli BCE019 MS 13: subsystems with one or two reactions

Xylene degradation
1. 2-Methylbenzaldehyde: NADP+ Oxidoreductase
   2-Methylbenzaldehyde + Water + Nicotinamide adenine dinucleotide phosphate <-> 2-Methylbenzoic acid + 2 proton + Nicotinamide adenine dinucleotide phosphate - reduced  (cytosol)
   Genes: WP_001699042.1

Carbon fixation pathways in prokaryotes
1. 3-Hydroxypropionyl-CoA hydro-lyase
   3-hydroxypropanoyl-CoA(4-) <-> Water + acryloyl-CoA(4-)  (cytosol)
   Genes: (ECBCE019MS13_RS12115 or ECBCE019MS13_RS04050) or (ECBCE019MS13_RS14605 or WP_001069467.1)

Glycine, serine and threonine metabolism
1. 2-Aminobut-2-enoate aminohydrolase (spontaneous)
   2-Aminobut-2-enoate + Water <-> 2-Oxobutanoate + Ammonium  (cytosol)
   Genes: ECBCE019MS13_RS14255

Atrazine degradation
1. biuret amidohydrolase
   Biuret + Water <-> Allophanate + Ammonium  (cytosol)
   Genes: WP_000114998.1 or ECBCE019MS13_RS01930 or ECBCE019MS13_RS07225
2. Biuret amidohydrolase
   Biuret + Water + proton <-> Carbon dioxide + Ammonium + Urea  (cytosol)
   Genes: ECBCE019MS13_RS07225 or WP_000114998.1 or ECBCE019MS13_RS01930

Transport, extracellular
1. Benzamide diffusion extracellular to periplasm
   Benzamide [extracellular space] <-> Benzamide [periplasm]

C5-branched dibasic acid metabolism
1. (3S)-citryl-CoA oxaloacetate-lyase (acetyl-CoA-forming)
   (3S)-Citryl-CoA <-> Acetyl-CoA + proton + Oxaloacetate  (cytosol)
   Genes: ECBCE019MS13_RS18270

Steroid metabolism
1. 3alpha,7alpha,24-trihydroxy-5beta-cholestanoyl-CoA oxidoreductase (NAD)
   25(S)-trihydroxycoprostanoyl-CoA + Nicotinamide adenine dinucleotide <-> 3a,7a-Dihydroxy-5b-24-oxocholestanoyl-CoA + proton + Nicotinamide adenine dinucleotide - reduced  (cytosol)
   Genes: ECBCE019MS13_RS12115 or ECBCE019MS13_RS04050
2. 11-Deoxycorticosterone ketol-isomerase
   11-deoxycorticosterone <-> 20-Hydroxy-3-oxopregn-4-en-21-al  (cytosol)
   Genes: ECBCE019MS13_RS09865 or WP_001394714.1

Biosynthesis of siderophore group nonribosomal peptides
1. isochorismatase, EC 3.3.2.1
   Water + Isochorismate -> 2,3-Dihydro-2,3-dihydroxybenzoate + Pyruvate  (cytosol)
   Genes: ECBCE019MS13_RS20840
2. 2,3-dihydro-2,3-dihydroxybenzoate dehydrogenase, EC 1.3.1.28
   2,3-Dihydro-2,3-dihydroxybenzoate + Nicotinamide adenine dinucleotide <-> 2,3-Dihydroxybenzoate + proton + Nicotinamide adenine dinucleotide - reduced  (cytosol)
   Genes: ECBCE019MS13_RS20835

Polyketide sugar unit biosynthesis
1. CDP-4-dehydro-3,6-dideoxy-D-glucose:NAD+ 3-oxydoreductase
   CDP-4-dehydro-3-6-dideoxy-D-glucose + Water + Nicotinamide adenine dinucleotide <-> CDP-4-dehydro-6-deoxy-D-glucose + proton + Nicotinamide adenine dinucleotide - reduced  (cytosol)
   Genes: WP_000643332.1
2. CDP-4-dehydro-3,6-dideoxy-D-glucose:NADP+ 3-oxydoreductase
   CDP-4-dehydro-3-6-dideoxy-D-glucose + Water + Nicotinamide adenine dinucleotide phosphate <-> CDP-4-dehydro-6-deoxy-D-glucose + proton + Nicotinamide adenine dinucleotide phosphate - reduced  (cytosol)
   Genes: WP_000643332.1

Nicotine degradation
1. 2,3-Dimethylmalate pyruvate-lyase
   2,3-Dimethylmalate <-> Propionate + Pyruvate  (cytosol)
   Genes: WP_000640005.1

Diterpenoid biosynthesis
1. (Gibberellin-9),2-oxoglutarate:oxygen oxidoreductase (3beta-hydroxylating)
   2-Oxoglutarate + Gibberellin A9 + O2 <-> Carbon dioxide + Gibberellin A4 + Succinate  (cytosol)
   Genes: WP_000004024.1
2. (Gibberellin-20),2-oxoglutarate:oxygen oxidoreductase (3beta-hydroxylating)
   2-Oxoglutarate + Gibberellin 20 + O2 -> Carbon dioxide + Gibberellin 1 + Succinate  (cytosol)
   Genes: WP_000004024.1

Heparan sulfate degradation
1. B-galactosidase (Lactulose)
   Water + Lactulose -> D-Fructose + D-Galactose  (cytosol)
   Genes: 1116115.3.360_12.peg

tRNA Charging
1. glutamyl-tRNA reductase, EC 1.2.1.70
   L-Glutamyl-tRNA(Glu) + proton + Nicotinamide adenine dinucleotide phosphate - reduced -> L-Glutamate 1-semialdehyde + Nicotinamide adenine dinucleotide phosphate + tRNA (Glu)  (cytosol)
   Genes: ECBCE019MS13_RS17585 or WP_001698270.1
2. Glutamyl-tRNA synthetase, EC 6.1.1.17
   ATP + L-glutamate + tRNA (Glu) -> AMP + L-Glutamyl-tRNA(Glu) + Diphosphate  (cytosol)
   Genes: ECBCE019MS13_RS11910

Glycosphingolipid metabolism
1. Beta-Galactosidase, EC 3.2.1.23
   gibberellin A1(1-) + Water -> GA2 + D-Galactose  (cytosol)
   Genes: ECBCE019MS13_RS21915

Arachidonic acid metabolism
1. Glutathione Peroxidase, EC 1.11.1.9
   5(S)-HPETE(1-) + 2 Reduced glutathione -> 5(S)-HETE + Oxidized glutathione + Water  (cytosol)
   Genes: WP_001154168.1 or ECBCE019MS13_RS15505

Bile acid synthesis
1. Propanoyl Coenzyme A C-Acyltransferase cytosolic
   3a,7a-Dihydroxy-5b-24-oxocholestanoyl-CoA + Coenzyme A -> chenodeoxycholoyl coenzyme a + Propanoyl-CoA  (cytosol)
   Genes: WP_001335915.1 or ECBCE019MS13_RS21925
2. Alcohol Dehydrogenase Bile Acid Biosynthesis
   Nicotinamide adenine dinucleotide + 5beta-cholestane-3alpha,7alpha,26-triol <-> proton + Nicotinamide adenine dinucleotide - reduced + 3alpha,7alpha-dihydroxy-5beta-cholestan-26-al  (cytosol)
   Genes: ECBCE019MS13_RS05830 or WP_001058802.1 or ECBCE019MS13_RS02065 or WP_000061766.1 or ECBCE019MS13_RS05395 or WP_000737356.1 or ECBCE019MS13_RS17440

Histone phosphorylation
1. [Protein]-L-serine epimerase
   Protein serine <-> [Protein]-D-serine  (cytosol)
   Genes: WP_000201820.1 or ECBCE019MS13_RS03495
2. ATP:protein-L-histidine N(pi)-phosphotransferase
   ATP + Protein histidine -> ADP + proton + Protein N-pros-phosphohistidine  (cytosol)
   Genes: ECBCE019MS13_RS12325 or WP_000095707.1

Limonene and pinene degradation
1. cis-2-Methyl-5-isopropylhexa-2,5-dienal dehydrogenase
   cis-2-Methyl-5-isopropylhexa-2,5-dienal + Water + Nicotinamide adenine dinucleotide <-> cis-2-Methyl-5-isopropylhexa-2,5-dienoic acid + 2 proton + Nicotinamide adenine dinucleotide - reduced  (cytosol)
   Genes: WP_001375360.1 or ECBCE019MS13_RS06505
2. trans-2-Methyl-5-isopropylhexa-2,5-dienal dehydrogenase
   Water + Nicotinamide adenine dinucleotide + trans-2-Methyl-5-isopropylhexa-2,5-dienal <-> 2 proton + Nicotinamide adenine dinucleotide - reduced + trans-2-Methyl-5-isopropylhexa-2,5-dienoic acid  (cytosol)
   Genes: ECBCE019MS13_RS06505 or WP_001375360.1

Naphthalene degradation
1. Spore photoproduct lyase (EC 4.1.99.-)
   2-Methylnaphthalene + Fumarate -> Naphthyl-2-methyl-succinic acid  (cytosol)
   Genes: WP_001076997.1
2. Acetyl-CoA:acetoacetyl-CoA transferase, alpha subunit (EC 2.8.3.8), EC 2.8.3.-
   Naphthyl-2-methyl-succinic acid + Succinyl-CoA <-> Naphthyl-2-methyl-succinyl-CoA + Succinate  (cytosol)
   Genes: (ECBCE019MS13_RS15590 or ECBCE019MS13_RS12705) and (ECBCE019MS13_RS12700 or ECBCE019MS13_RS15590)

D-Arginine and D-ornithine metabolism
1. Ornithine racemase
   Ornithine <-> D-ornithinium(1+)  (cytosol)
   Genes: ECBCE019MS13_RS04050 or ECBCE019MS13_RS12115

Cyanoamino acid metabolism
1. (Z)-phenylacetaldehyde-oxime hydro-lyase
   (Z)-Phenylacetaldehyde oxime <-> Benzyl cyanide + Water  (cytosol)
   Genes: ECBCE019MS13_RS03135 or ECBCE019MS13_RS17690

CoA catabolism
1. (R)-Pantetheine Amidohydrolase, EC 3.5.1.92
   Water + pantetheine -> cysteaminium + (R)-Pantothenate  (cytosol)
   Genes: ECBCE019MS13_RS15165 or WP_001698531.1
2. ATP:Pantothenate 4-Phosphotransferase, EC 2.7.1.33
   N-[(R)-pantothenoyl]-L-cysteinate + ATP <-> N-((R)-4-Phosphopantothenoyl)-L-cysteine + ADP + proton  (cytosol)
   Genes: ECBCE019MS13_RS00615

Oxidative phosphorylation
1. Inorganic Diphosphatase, EC 3.6.1.1
   Water + Diphosphate -> proton + 2 hydrogenphosphate  (cytosol)
   Genes: ECBCE019MS13_RS02265 or WP_000055072.1

Lipoate metabolism
1. RE1944, EC 2.3.1.65
   ATP + Lipoate <-> lipoyl-AMP(1-) + Diphosphate  (cytosol)
   Genes: ECBCE019MS13_RS01225 or ECBCE019MS13_RS01230

Carbon fixation in photosynthetic organisms
1. Sedoheptulose 1,7-bisphosphate 1-phosphohydrolase
   Water + Sedoheptulose 1,7-bisphosphate -> hydrogenphosphate + Sedoheptulose 7-phosphate  (cytosol)
   Genes: ECBCE019MS13_RS13660

Isoquinoline alkaloid biosynthesis
1. S-Adenosyl-L-methionine:unsaturated-phospholipid methyltransferase
   S-Adenosyl-L-methionine + Phospholipid olefinic fatty acid <-> S-Adenosyl-L-homocysteine + proton + Phospholipid methylene fatty acid  (cytosol)
   Genes: ECBCE019MS13_RS04105

Selenoamino acid metabolism
1. Selenophosphate Synthase, EC 2.7.9.3
   ATP + Water + Selenide -> AMP + hydrogenphosphate + Selenophosphate  (cytosol)
   Genes: ECBCE019MS13_RS15070 or (WP_000371928.1 or WP_001355547.1)